One subsystem of Path2Models BMID000000141678, a genome-scale metabolic model of Rhodopseudomonas palustris (strain DX-1): 1 reaction and 1 gene.
The model assigns no subsystems; reactions are grouped by the KEGG pathway of their KEGG reaction, so a group may be only a fragment of its pathway. Arrows are two-way because the pipeline did not curate directions.

1. Penicillin hydrolase, EC 3.5.2.6
   H2O + penicillin <=> penicilloic acid  (intracellular)
   Genes: Rpdx1_0195
   KEGG R06363

Subsystem: Penicillin and cephalosporin biosynthesis